Carbon fixation in photosynthetic organisms in Gardnerella vaginalis
Subsystem of 2702.149 (emmamglass/Gardnerella_Pangenome), a genome-scale metabolic model of Gardnerella vaginalis. It holds 3 reactions and 4 genes.
The model file names no subsystems; reactions are grouped by the subsystem or pathway that their identifiers have in BiGG, VMH, KEGG or MetaCyc, so a group may be only a fragment of its pathway.
Gene identifiers with a prefix, such as gva:HMPREF0424_0902, appear to be sequence matches in KEGG and can belong to other species.

1. Transketolase, Putative, EC 2.2.1.1
   D-fructose-6-phosphate + Glyceraldehyde3-phosphate <-> D-Erythrose4-phosphate + D-Xylulose5-phosphate  (cytosol)
   Genes: gva:HMPREF0424_0902 or apv:Apar_0129

2. Sedoheptulose 1,7-Bisphosphate D-Glyceraldehyde-3-Phosphate-Lyase, EC 4.1.2.-, 4.1.2.13
   Glycerone-phosphate + D-Erythrose4-phosphate <-> Sedoheptulose 1,7-bisphosphate  (cytosol)
   Genes: gvg:HMPREF0421_20056

3. D-fructose-6-phosphate D-erythrose-4-phosphate-lyase (adding phosphate, acetyl-phosphate-forming), EC 4.1.2.22
   6-O-phosphonato-beta-D-fructofuranose + Phosphate -> H2O + Acetylphosphate + D-Erythrose4-phosphate  (cytosol)
   Genes: gvg:HMPREF0421_20576

Genes: gva:HMPREF0424_0902, apv:Apar_0129, gvg:HMPREF0421_20576, gvg:HMPREF0421_20056